A KEGG organism pathway
Organism: Borrelia afzelii (Maryland) (Prokaryotes > Bacteria > Spirochaetota > Borreliella)
Genes are placed on KEGG's reference pathway by orthology. The organism may not use every step.

Reactions
  Hexadecanoic acid => Palmitoyl-CoA. ATP + Hexadecanoic acid + CoA <=> AMP + Palmitoyl-CoA + Diphosphate (R01280, EC 6.2.1.3). Catalysed by long-chain-fatty-acid---CoA ligase: BafPKo_0135, BafPKo_0609.
  Long-chain fatty acid => Long-chain acyl-CoA. ATP + Long-chain fatty acid + CoA <=> AMP + Diphosphate + Long-chain acyl-CoA (R00390, EC 6.2.1.3). Catalysed by long-chain-fatty-acid---CoA ligase: BafPKo_0135, BafPKo_0609.

Other genes on the map
  acpP (BafPKo_0727): acyl carrier protein [K02078]

The pathway described above: Fatty acid biosynthesis - Borrelia afzelii (Maryland)
KEGG pathway bafz00061
Class: Metabolism > Lipid metabolism

Modules complete in this genome
  beta-Oxidation, acyl-CoA synthesis (M00086)
